Pseudomonas_E_sp_S3_bc03 (TheMEMOLab/SalmonMicrobialGenomeAtlas_SMGA): Cell wall biosynthesis
Organism: an organism or community that the file does not name
42 reactions and 33 genes.

reaction | equation | compartment | EC | gene rule | PMID
N-Acetyl-D-glucosamine(anhydrous)N-Acetylmuramyl-tripeptide amidase | N-Acetyl-D-glucosamine(anhydrous)N-Acetylmuramyl-tripeptide + H2O => L-alanine-D-glutamate-meso-2,6-diaminoheptanedioate + N-Acetyl-D-glucosamine(anhydrous)N-Acetylmuramic acid | cytosol | - | (Pseudomonas_E_sp._S3_bc03__testmultiplegenomes.RAST.CDS.2651 or Pseudomonas_E_sp._S3_bc03__testmultiplegenomes.RAST.CDS.1885) or (Pseudomonas_E_sp._S3_bc03__testmultiplegenomes.RAST.CDS.2844 or Pseudomonas_E_sp._S3_bc03__testmultiplegenomes.RAST.CDS.2164 or Pseudomonas_E_sp._S3_bc03__testmultiplegenomes.RAST.CDS.2651) | -
apolipoprotein N-acyltransferase (phosphatidylethanolamine, periplasm) | applipoprotein + phosphatidylethanolamine (dihexadecanoyl, n-C16:0) <=> 2-Acyl-sn-glycero-3-phosphoethanolamine (n-C16:0) + H+ + Lipoprotein | cytosol | - | Pseudomonas_E_sp._S3_bc03__testmultiplegenomes.RAST.CDS.3573 | -
apolipoprotein N-acyltransferase (phosphatidylglycerol, periplasm) | applipoprotein + Phosphatidylglycerol (dihexadecanoyl, n-C16:0) <=> 2-Acyl-sn-glycero-3-phosphoglycerol (n-C16:0) + H+ + Lipoprotein | cytosol | - | Pseudomonas_E_sp._S3_bc03__testmultiplegenomes.RAST.CDS.3573 | -
anhydrous-N-Acetylmuramyl-tripeptide amidase | 1,6-anhydrous-N-Acetylmuramyl-tripeptide + H2O => L-alanine-D-glutamate-meso-2,6-diaminoheptanedioate + 1,6-anhydrous-N-Acetylmuramate | cytosol | - | (Pseudomonas_E_sp._S3_bc03__testmultiplegenomes.RAST.CDS.2651 or Pseudomonas_E_sp._S3_bc03__testmultiplegenomes.RAST.CDS.1885) or (Pseudomonas_E_sp._S3_bc03__testmultiplegenomes.RAST.CDS.2651 or Pseudomonas_E_sp._S3_bc03__testmultiplegenomes.RAST.CDS.2844 or Pseudomonas_E_sp._S3_bc03__testmultiplegenomes.RAST.CDS.2164) | -
1,6-anhydrous-N-Acetylmuramate kinase | 1,6-anhydrous-N-Acetylmuramate + ATP + H2O => N-acetylmuramate 6-phosphate + ADP + H+ | cytosol | - | Pseudomonas_E_sp._S3_bc03__testmultiplegenomes.RAST.CDS.3427 | -
anhydrous-N-Acetylmuramyl-tetrapeptide amidase | 1,6-anhydrous-N-Acetylmuramyl-tetrapeptide + H2O => L-alanine-D-glutamate-meso-2,6-diaminoheptanedioate-D-alanine + 1,6-anhydrous-N-Acetylmuramate | cytosol | - | (Pseudomonas_E_sp._S3_bc03__testmultiplegenomes.RAST.CDS.1885 or Pseudomonas_E_sp._S3_bc03__testmultiplegenomes.RAST.CDS.2651) or (Pseudomonas_E_sp._S3_bc03__testmultiplegenomes.RAST.CDS.2651 or Pseudomonas_E_sp._S3_bc03__testmultiplegenomes.RAST.CDS.2844 or Pseudomonas_E_sp._S3_bc03__testmultiplegenomes.RAST.CDS.2164) | -
UDP-N-acetylmuramate:L-alanyl-gamma-D-glutamyl-meso-diaminopimelate-D-alanine ligase | L-alanine-D-glutamate-meso-2,6-diaminoheptanedioate-D-alanine + ATP + UDP-N-acetylmuramate => ADP + H+ + phosphate + UDP-N-acetylmuramoyl-L-alanyl-D-gamma-glutamyl-meso-2,6-diaminopimelate-D-alanine | cytosol | - | Pseudomonas_E_sp._S3_bc03__testmultiplegenomes.RAST.CDS.3540 | -
UDP-N-acetylmuramoyl-L-alanyl-D-gamma-glutamyl-meso-2,6-diaminopimelate-D-alanine L,D-carboxypeptidase | H2O + UDP-N-acetylmuramoyl-L-alanyl-D-gamma-glutamyl-meso-2,6-diaminopimelate-D-alanine => D-alanine + UDP-N-acetylmuramoyl-L-alanyl-D-gamma-glutamyl-meso-2,6-diaminopimelate | cytosol | - | Pseudomonas_E_sp._S3_bc03__testmultiplegenomes.RAST.CDS.3565 | -
murein D,D-carboxypeptidase (murein5px4p) (periplasm) | H2O + two disacharide linked murein units, pentapeptide crosslinked tetrapeptide (A2pm->D-ala) (middle of chain) <=> D-alanine + two disacharide linked murein units, tetrapeptide corsslinked tetrapeptide (A2pm->D-ala) (middle of chain) | cytosol | - | Pseudomonas_E_sp._S3_bc03__testmultiplegenomes.RAST.CDS.3561 or Pseudomonas_E_sp._S3_bc03__testmultiplegenomes.RAST.CDS.816 | -
murein D,D-carboxypeptidase (murein5p4p) (periplasm) | H2O + two linked disacharide pentapeptide and tetrapeptide murein units (uncrosslinked, middle of chain) <=> D-alanine + two linked disacharide tetrapeptide murein units (uncrosslinked, middle of chain) | cytosol | - | Pseudomonas_E_sp._S3_bc03__testmultiplegenomes.RAST.CDS.816 or Pseudomonas_E_sp._S3_bc03__testmultiplegenomes.RAST.CDS.3561 | -
UDP-N-acetylmuramoyl-L-alanyl-D-glutamyl-meso-2,6-diaminopimeloyl-D-alanyl-D-alanine synthetase | D-Alanyl-D-alanine + ATP + UDP-N-acetylmuramoyl-L-alanyl-D-gamma-glutamyl-meso-2,6-diaminopimelate => ADP + H+ + phosphate + UDP-N-acetylmuramoyl-L-alanyl-D-glutamyl-meso-2,6-diaminopimeloyl-D-alanyl-D-alanine | cytosol | 6.3.2.10 | Pseudomonas_E_sp._S3_bc03__testmultiplegenomes.RAST.CDS.3873 | -
phospho-N-acetylmuramoyl-pentapeptide-transferase (meso-2,6-diaminopimelate) | Undecaprenyl phosphate + UDP-N-acetylmuramoyl-L-alanyl-D-glutamyl-meso-2,6-diaminopimeloyl-D-alanyl-D-alanine => Undecaprenyl-diphospho-N-acetylmuramoyl-L-alanyl-D-glutamyl-meso-2,6-diaminopimeloyl-D-alanyl-D-alanine + UMP | cytosol | 2.7.8.13 | Pseudomonas_E_sp._S3_bc03__testmultiplegenomes.RAST.CDS.3874 | -
UDP-N-acetylglucosamine-N-acetylmuramyl-(pentapeptide)pyrophosphoryl-undecaprenol N-acetylglucosamine transferase | UDP-N-acetyl-alpha-D-glucosamine(2-) + Undecaprenyl-diphospho-N-acetylmuramoyl-L-alanyl-D-glutamyl-meso-2,6-diaminopimeloyl-D-alanyl-D-alanine => H+ + Undecaprenyl-diphospho-N-acetylmuramoyl-(N-acetylglucosamine)-L-ala-D-glu-meso-2,6-diaminopimeloyl-D-ala-D-ala + UDP | cytosol | 2.4.1.227 | Pseudomonas_E_sp._S3_bc03__testmultiplegenomes.RAST.CDS.3877 | -
glutamine synthetase (uaagmda) | ATP + Ammonium + Undecaprenyl-diphospho-N-acetylmuramoyl-(N-acetylglucosamine)-L-ala-D-glu-meso-2,6-diaminopimeloyl-D-ala-D-ala => ADP + H+ + phosphate + Undecaprenyl-diphospho-N-acetylmuramoyl-(N-acetylglucosamine)-L-alanyl-D-glutaminyl-meso-2,6-diaminopimeloyl-D-alanyl-D-alanine | cytosol | 6.3.1.2 | Pseudomonas_E_sp._S3_bc03__testmultiplegenomes.RAST.CDS.2366 | -
Peptidoglycan subunit synthesis | Peptidoglycan polymer (n-1 subunits) + H+ + Undecaprenyl-diphospho-N-acetylmuramoyl-(N-acetylglucosamine)-L-ala-D-glu-meso-2,6-diaminopimeloyl-D-ala-D-ala => Peptidoglycan polymer (n subunits) + CO2 + Undecaprenyl diphosphate | cytosol | - | Pseudomonas_E_sp._S3_bc03__testmultiplegenomes.RAST.CDS.3746 or Pseudomonas_E_sp._S3_bc03__testmultiplegenomes.RAST.CDS.2306 or Pseudomonas_E_sp._S3_bc03__testmultiplegenomes.RAST.CDS.5840 | -
undecaprenyl-diphosphatase | H2O + Undecaprenyl diphosphate => H+ + phosphate + Undecaprenyl phosphate | cytosol | - | Pseudomonas_E_sp._S3_bc03__testmultiplegenomes.RAST.CDS.4930 or Pseudomonas_E_sp._S3_bc03__testmultiplegenomes.RAST.CDS.5709 | -
UDP-N-acetylglucosamine:undecaprenylphosphate N-acetylglucosamine -1-phosphate transferase | UDP-N-acetyl-alpha-D-glucosamine(2-) + Undecaprenyl phosphate => UMP + Undecaprenyl diphospho N-acetyl-glucosamine | cytosol | - | Pseudomonas_E_sp._S3_bc03__testmultiplegenomes.RAST.CDS.4703 | -
phospho-N-acetylmuramoyl-pentapeptide-transferase (gamma-glutamate) | UDP-N-acetylmuramoyl-L-alanyl-gamma-D-glutamyl-L-lysyl-D-alanyl-D-alanine + Undecaprenyl phosphate => Undecaprenyl-diphospho-N-acetylmuramoyl-L-alanyl-gamma-D-glutamyl-L-lysyl-D-alanyl-D-alanine + UMP | cytosol | 2.7.8.13 | Pseudomonas_E_sp._S3_bc03__testmultiplegenomes.RAST.CDS.3874 | -
UDP-N-acetylglucosamine-N-acetylmuramyl-(pentapeptide)pyrophosphoryl-undecaprenol N-acetylglucosamine transferase | Undecaprenyl-diphospho-N-acetylmuramoyl-L-alanyl-gamma-D-glutamyl-L-lysyl-D-alanyl-D-alanine + UDP-N-acetyl-alpha-D-glucosamine(2-) => H+ + Undecaprenyl-diphospho-N-acetylmuramoyl-(N-acetylglucosamine)-L-alanyl-gamma-D-glutamyl-L-lysyl-D-alanyl-D-alanine + UDP | cytosol | 2.4.1.227 | Pseudomonas_E_sp._S3_bc03__testmultiplegenomes.RAST.CDS.3877 | -
glutamine synthetase (uaaGgla) | ATP + Ammonium + Undecaprenyl-diphospho-N-acetylmuramoyl-(N-acetylglucosamine)-L-alanyl-gamma-D-glutamyl-L-lysyl-D-alanyl-D-alanine => ADP + H+ + phosphate + Undecaprenyl-diphospho-N-acetylmuramoyl-(N-acetylglucosamine)-L-alanyl-D-isoglutaminyl-L-lysyl-D-alanyl-D-alanine | cytosol | 6.3.1.2, 6.3.5.- | Pseudomonas_E_sp._S3_bc03__testmultiplegenomes.RAST.CDS.2366 | -
Ethanolamine ammonia-lyase | Ethanolamine => Acetaldehyde + Ammonium | cytosol | 4.3.1.7 | Pseudomonas_E_sp._S3_bc03__testmultiplegenomes.RAST.CDS.3535 or Pseudomonas_E_sp._S3_bc03__testmultiplegenomes.RAST.CDS.3536 | -
glucosamine-1-phosphate N-acetyltransferase | Acetyl-CoA + D-Glucosamine 1-phosphate => N-Acetyl-D-glucosamine 1-phosphate + CoA + H+ | cytosol | 2.3.1.157, 2.3.1.4 | Pseudomonas_E_sp._S3_bc03__testmultiplegenomes.RAST.CDS.2744 and Pseudomonas_E_sp._S3_bc03__testmultiplegenomes.RAST.CDS.2744 | -
glutamine synthetase (uaaAgld) | ATP + Ammonium + Undecaprenyl-diphospho-N-acetylmuramoyl-(N-acetylglucosamine)-L-alanyl-D-glutamyl-L-lysyl-D-alanyl-D-alanine => ADP + H+ + phosphate + Undecaprenyl-diphospho-N-acetylmuramoyl-(N-acetylglucosamine)-L-alanyl-D-glutaminyl-L-lysyl-D-alanyl-D-alanine | cytosol | 6.3.1.2 | Pseudomonas_E_sp._S3_bc03__testmultiplegenomes.RAST.CDS.2366 | -
Hexadecanoyl(palmitoyl)-glycerol-3-phosphate O-acyltransferase | Glycerol 3-phosphate + fa6coa,Iso-C16:0 CoA Isohexadecanoyl-CoA <=> 1-hexadecanoyl-sn-glycerol 3-phosphate + CoA | cytosol | - | Pseudomonas_E_sp._S3_bc03__testmultiplegenomes.RAST.CDS.1576 | -
murein D,D-endopeptidase (murein4px4px4p) (periplasm) | H2O + three disacharide linked murein units (tetrapeptide crosslinked tetrapeptide (A2pm->D-ala) & tetrapeptide corsslinked tetrapepti... <Preview truncated at 128 characters> <=> three disacharide linked murein units (tetrapeptide crosslinked tetrapeptide (A2pm->D-ala), one uncrosslinked tetrapaptide) (mid... <Preview truncated at 128 characters> | cytosol | - | Pseudomonas_E_sp._S3_bc03__testmultiplegenomes.RAST.CDS.3561 or Pseudomonas_E_sp._S3_bc03__testmultiplegenomes.RAST.CDS.816 | -
phosphoglucosamine mutase | D-Glucosamine 1-phosphate <=> D-Glucosamine 6-phosphate | cytosol | 5.4.2.10 | Pseudomonas_E_sp._S3_bc03__testmultiplegenomes.RAST.CDS.1900 | -
Stearoyl-glycerol-3-phosphate O-acyltransferase | Glycerol 3-phosphate + Stearoyl-CoA (n-C18:0CoA) => 1-octadecanoyl-sn-glycerol 3-phosphate + CoA | cytosol | - | Pseudomonas_E_sp._S3_bc03__testmultiplegenomes.RAST.CDS.1576 | -
Tetradecanoyl-CoA(myristoyl)-glycerol-3-phosphate O-acyltransferase | Glycerol 3-phosphate + Tetradecanoyl-CoA (n-C14:0CoA) <=> 1-tetradecanoyl-sn-glycerol 3-phosphate + CoA | cytosol | - | Pseudomonas_E_sp._S3_bc03__testmultiplegenomes.RAST.CDS.1576 | -
DTDP-4-Dehydrorhamnose 3, 5-Epimerase | dTDP-4-dehydro-6-deoxy-alpha-D-glucose(2-) => dTDP-4-dehydro-6-deoxy-L-mannose(2-) | cytosol | 5.1.3.13 | Pseudomonas_E_sp._S3_bc03__testmultiplegenomes.RAST.CDS.1131 or Pseudomonas_E_sp._S3_bc03__testmultiplegenomes.RAST.CDS.4691 | -
dTDP-6-deoxy-L-mannose:NADP+ 4-oxidoreductase | GDP-L-rhamnose + NADP+ <=> GDP-4-oxo-L-rhamnose + H+ + NADPH | cytosol | - | Pseudomonas_E_sp._S3_bc03__testmultiplegenomes.RAST.CDS.3496 or Pseudomonas_E_sp._S3_bc03__testmultiplegenomes.RAST.CDS.4689 | -
myristoyl-lipoteichoic acid synthesis (n=24), linked, N-acetylglucosamine substituted | Myristoyllipoteichoic acid (n=24), linked, unsubstituted + 24 UDP-N-acetyl-alpha-D-glucosamine(2-) <=> 24 H+ + Myristoyllipoteichoic acid (n=24), linked, N-acetyl-D-glucosamine + 24 UDP | cytosol | - | Pseudomonas_E_sp._S3_bc03__testmultiplegenomes.RAST.CDS.4703 | -
palmitoyl-lipoteichoic acid synthesis (n=24), linked, N-acetylglucosamine substituted | Palmitoyllipoteichoic acid (n=24), linked, unsubstituted + 24 UDP-N-acetyl-alpha-D-glucosamine(2-) <=> 24 H+ + Palmitoyllipoteichoic acid (n=24), linked, N-acetyl-D-glucosamine + 24 UDP | cytosol | - | Pseudomonas_E_sp._S3_bc03__testmultiplegenomes.RAST.CDS.4703 | -
stearoyl-lipoteichoic acid synthesis (n=24), linked, N-acetylglucosamine substituted | Stearoyllipoteichoic acid (n=24), linked, unsubstituted + 24 UDP-N-acetyl-alpha-D-glucosamine(2-) <=> 24 H+ + Stearoyllipoteichoic acid (n=24), linked, N-acetyl-D-glucosamine + 24 UDP | cytosol | - | Pseudomonas_E_sp._S3_bc03__testmultiplegenomes.RAST.CDS.4703 | -
anteisopentadecanoyl-lipoteichoic acid synthesis (n=24), linked, N-acetylglucosamine substituted | Anteisopentadecanoyllipoteichoic acid (n=24), linked, unsubstituted + 24 UDP-N-acetyl-alpha-D-glucosamine(2-) <=> Anteisopentadecanoyllipoteichoic acid (n=24), linked, N-acetyl-D-glucosamine + 24 H+ + 24 UDP | cytosol | - | Pseudomonas_E_sp._S3_bc03__testmultiplegenomes.RAST.CDS.4703 | -
isotetradecanoyl-lipoteichoic acid synthesis (n=24), linked, N-acetylglucosamine substituted | Isotetradecanoyllipoteichoic acid (n=24), linked, unsubstituted + 24 UDP-N-acetyl-alpha-D-glucosamine(2-) <=> 24 H+ + Isotetradecanoyllipoteichoic acid (n=24), linked, N-acetyl-D-glucosamine + 24 UDP | cytosol | - | Pseudomonas_E_sp._S3_bc03__testmultiplegenomes.RAST.CDS.4703 | -
isopentadecanoyl-lipoteichoic acid synthesis (n=24), linked, N-acetylglucosamine substituted | Isopentadecanoyllipoteichoic acid (n=24), linked, unsubstituted + 24 UDP-N-acetyl-alpha-D-glucosamine(2-) <=> 24 H+ + Isopentadecanoyllipoteichoic acid (n=24), linked, N-acetyl-D-glucosamine + 24 UDP | cytosol | - | Pseudomonas_E_sp._S3_bc03__testmultiplegenomes.RAST.CDS.4703 | -
isohexadecanoyl-lipoteichoic acid synthesis (n=24), linked, N-acetylglucosamine substituted | Isohexadecanoyllipoteichoic acid (n=24), linked, unsubstituted + 24 UDP-N-acetyl-alpha-D-glucosamine(2-) <=> 24 H+ + Isohexadecanoyllipoteichoic acid (n=24), linked, N-acetyl-D-glucosamine + 24 UDP | cytosol | - | Pseudomonas_E_sp._S3_bc03__testmultiplegenomes.RAST.CDS.4703 | -
UDP-N-acetylmuramoyl-L-alanyl-D-glutamyl-L-lysine:alanyl-D-alanine | D-Alanyl-D-alanine + ATP + UDP-N-acetylmuramoyl-L-alanyl-gamma-D-glutamyl-L-lysine <=> ADP + H+ + phosphate + UDP-N-acetylmuramoyl-L-alanyl-gamma-D-glutamyl-L-lysyl-D-alanyl-D-alanine | cytosol | - | Pseudomonas_E_sp._S3_bc03__testmultiplegenomes.RAST.CDS.3873 | -
UDP-N-acetylenolpyruvoylglucosamine reductase | H+ + NADPH + UDP-N-acetyl-3-O-(1-carboxyvinyl)-D-glucosamine => NADP+ + UDP-N-acetylmuramate | cytosol | 1.3.1.98 | Pseudomonas_E_sp._S3_bc03__testmultiplegenomes.RAST.CDS.4566 | -
UDP-N-acetylmuramoyl-L-alanine synthetase | L-alanine + ATP + UDP-N-acetylmuramate => ADP + H+ + phosphate + UDP-N-acetylmuramoyl-L-alanine | cytosol | 6.3.2.8 | Pseudomonas_E_sp._S3_bc03__testmultiplegenomes.RAST.CDS.3878 | -
UDP-N-acetylmuramoyl-L-alanyl-D-glutamate synthetase | ATP + D-Glutamate + UDP-N-acetylmuramoyl-L-alanine => ADP + H+ + phosphate + UDP-N-acetylmuramoyl-L-alanyl-D-glutamate | cytosol | 6.3.2.9 | Pseudomonas_E_sp._S3_bc03__testmultiplegenomes.RAST.CDS.3875 | -
UDP-N-acetylmuramoyl-L-alanyl-D-glutamyl-meso-2,6-diaminopimelate synthetase | meso-2,6-Diaminoheptanedioate + ATP + UDP-N-acetylmuramoyl-L-alanyl-D-glutamate => ADP + H+ + phosphate + UDP-N-acetylmuramoyl-L-alanyl-D-gamma-glutamyl-meso-2,6-diaminopimelate | cytosol | 6.3.2.13 | Pseudomonas_E_sp._S3_bc03__testmultiplegenomes.RAST.CDS.3872 | -

Genes: Pseudomonas_E_sp._S3_bc03__testmultiplegenomes.RAST.CDS.4703, Pseudomonas_E_sp._S3_bc03__testmultiplegenomes.RAST.CDS.2651, Pseudomonas_E_sp._S3_bc03__testmultiplegenomes.RAST.CDS.1885, Pseudomonas_E_sp._S3_bc03__testmultiplegenomes.RAST.CDS.2844, Pseudomonas_E_sp._S3_bc03__testmultiplegenomes.RAST.CDS.2164, Pseudomonas_E_sp._S3_bc03__testmultiplegenomes.RAST.CDS.3573, Pseudomonas_E_sp._S3_bc03__testmultiplegenomes.RAST.CDS.3427, Pseudomonas_E_sp._S3_bc03__testmultiplegenomes.RAST.CDS.3535, Pseudomonas_E_sp._S3_bc03__testmultiplegenomes.RAST.CDS.3536, Pseudomonas_E_sp._S3_bc03__testmultiplegenomes.RAST.CDS.2744, Pseudomonas_E_sp._S3_bc03__testmultiplegenomes.RAST.CDS.2366, Pseudomonas_E_sp._S3_bc03__testmultiplegenomes.RAST.CDS.1576, Pseudomonas_E_sp._S3_bc03__testmultiplegenomes.RAST.CDS.3561, Pseudomonas_E_sp._S3_bc03__testmultiplegenomes.RAST.CDS.816, Pseudomonas_E_sp._S3_bc03__testmultiplegenomes.RAST.CDS.3874, Pseudomonas_E_sp._S3_bc03__testmultiplegenomes.RAST.CDS.3746, Pseudomonas_E_sp._S3_bc03__testmultiplegenomes.RAST.CDS.2306, Pseudomonas_E_sp._S3_bc03__testmultiplegenomes.RAST.CDS.5840, Pseudomonas_E_sp._S3_bc03__testmultiplegenomes.RAST.CDS.1900, Pseudomonas_E_sp._S3_bc03__testmultiplegenomes.RAST.CDS.1131, Pseudomonas_E_sp._S3_bc03__testmultiplegenomes.RAST.CDS.4691, Pseudomonas_E_sp._S3_bc03__testmultiplegenomes.RAST.CDS.3496, Pseudomonas_E_sp._S3_bc03__testmultiplegenomes.RAST.CDS.4689, Pseudomonas_E_sp._S3_bc03__testmultiplegenomes.RAST.CDS.3872, Pseudomonas_E_sp._S3_bc03__testmultiplegenomes.RAST.CDS.3873, Pseudomonas_E_sp._S3_bc03__testmultiplegenomes.RAST.CDS.3877, Pseudomonas_E_sp._S3_bc03__testmultiplegenomes.RAST.CDS.3875, Pseudomonas_E_sp._S3_bc03__testmultiplegenomes.RAST.CDS.3878, Pseudomonas_E_sp._S3_bc03__testmultiplegenomes.RAST.CDS.4566, Pseudomonas_E_sp._S3_bc03__testmultiplegenomes.RAST.CDS.4930, Pseudomonas_E_sp._S3_bc03__testmultiplegenomes.RAST.CDS.5709, Pseudomonas_E_sp._S3_bc03__testmultiplegenomes.RAST.CDS.3565, Pseudomonas_E_sp._S3_bc03__testmultiplegenomes.RAST.CDS.3540